Novobiocin biosynthesis - Asticcacaulis sp. MM231
KEGG pathway astm00401
Organism: Asticcacaulis sp. MM231 (Prokaryotes > Bacteria > Alphaproteobacteria > Asticcacaulis)
Projected from a reference pathway through KEGG orthologs, so not all of it need apply to this organism.
Only part of this genome's gene assignments is listed here.
Class: Metabolism > Biosynthesis of other secondary metabolites

[Reactions]
- L-Tyrosine <=> 3-(4-Hydroxyphenyl)pyruvate. L-Tyrosine + 2-Oxoglutarate <=> 3-(4-Hydroxyphenyl)pyruvate + L-Glutamate (R00734, EC 2.6.1.57, 2.6.1.9). Catalysed by histidinol-phosphate aminotransferase: hisC (MMA231_00466); aromatic-amino-acid transaminase: tyrB (MMA231_02725).
